One subsystem of SRR9206197.asm1 (Gibbons-Lab/2021_microbiome_course_data), a genome-scale metabolic model of an organism or community that the file does not name: 11 reactions and 7 genes.
The model file names no subsystems; reactions are grouped by the subsystem or pathway that their identifiers have in BiGG, VMH, KEGG or MetaCyc, so a group may be only a fragment of its pathway.

1. 3-Methyl-2-oxopentanoate:lipoamide oxidoreductase(decarboxylating and acceptor-2-methylpropanoylating), EC 1.2.4.4
   (S)-3-Methyl-2-oxopentanoate + H+ + Lipoamide -> S-(2-Methylbutanoyl)-dihydrolipoamide + CO2  (cytosol)
   Genes: k141_42_30

2. S-2-methylbutanoyl-CoA enzyme N6-dihydrolipoyllysine
   S-(2-Methylbutanoyl)-dihydrolipoamide + CoA <-> 2-Methylbutanoyl-CoA + Dihydrolipoamide  (cytosol)
   Genes: k141_42_29

3. 2-methylpropanoyl-CoA enzyme N6-dihydrolipoyllysine
   Dihydrolipoamide + Isobutyryl-CoA <-> S-(2-Methylpropanoyl)-dihydrolipoamide + CoA + H+  (cytosol)
   Genes: k141_42_29

4. Alkaline phosphatase
   Dihydroxyacetone phosphate + H2O -> Dihydroxyacetone + Phosphate  (cytosol)
   Genes: k141_151_44

5. BKDA2
   3-Methyl-2-oxobutanoate + Lipoamide -> S-(2-Methylpropanoyl)-dihydrolipoamide + CO2  (cytosol)
   Genes: k141_42_30

6. Glycerate kinase
   ATP + (R)-Glycerate -> 3-Phospho-D-glycerate + ADP + H+  (cytosol)
   Genes: k141_24_73

7. Glycerophosphodiester phosphodiesterase (Glycerophosphocholine)
   Sn-Glycero-3-phosphocholine + H2O -> Choline + Glycerol 3-phosphate + H+  (extracellular space)
   Genes: k141_78_157 or k141_90_55

8. Glycerophosphodiester phosphodiesterase (Glycerophosphoethanolamine)
   Glycerophosphoglycerol + H2O -> Glycerol 3-phosphate + Glycerol + H+  (extracellular space)
   Genes: k141_78_157 or k141_90_55

9. Glycerophosphodiester phosphodiesterase (Glycerophosphoserine)
   Glycerophosphoserine + H2O -> Glycerol 3-phosphate + H+ + L-Serine  (extracellular space)
   Genes: k141_78_157 or k141_90_55

10. Glycerophosphodiester phosphodiesterase (Glycerophosphoglycerol)
   Glycerophosphoglycerol [extracellular space] + H2O [cytosol] -> Glycerol 3-phosphate [cytosol] + Glycerol [cytosol] + H+ [cytosol]
   Genes: k141_78_157 or k141_90_55

11. NAD diphosphatase, peroxisomal
   H2O + NAD+ <-> AMP + NMN + 2 H+  (cytosol)
   Genes: k141_71_122

Genes: k141_42_30, k141_151_44, k141_42_29, k141_24_73, k141_78_157, k141_90_55, k141_71_122

Subsystem: Lipid Metabolism